S6_minglc_871_04-11-2021 (andreas-wagner-uzh/community-assembly-2022): Fructose and mannose metabolism
Organism: an organism or community that the file does not name
7 reactions.
The model file names no subsystems; reactions are grouped by the subsystem or pathway that their identifiers have in BiGG, VMH, KEGG or MetaCyc, so a group may be only a fragment of its pathway.

reaction | equation | compartment | EC | gene rule | PMID
D-Sorbitol:(acceptor) 1-oxidoreductase | L-Sorbose + fadh2 → FAD + sbt-D | cytosol | - | - | -
L-Rhamnofuranose:NAD+ 1-oxidoreductase | NAD + L-Rhamnofuranose ⇌ NADH + H+ + L-Rhamno-1,4-lactone | cytosol | - | - | -
D-Fructose-2,6-bisphosphate 6-phosphohydrolase | H2O + D-Fructose 2,6-bisphosphate → Phosphate + beta-D-Fructose 2-phosphate | cytosol | - | - | -
D-Fructose 2-phosphate phosphatase | H2O + beta-D-Fructose 2-phosphate → Phosphate + fru | cytosol | - | - | -
alpha-D-Glucose aldose-ketose-isomerase | ALPHA-D-GLUCOSE ⇌ fru | cytosol | - | - | -
GDPmannose sugarphosphohydrolase | H2O + GDP-mannose → GMP + man1p | cytosol | - | - | -
3.1.3.46-RXN | H2O + D-Fructose 2,6-bisphosphate → Phosphate + 6-O-phosphonato-beta-D-fructofuranose | cytosol | - | - | -